caffeine degradation III (bacteria, via demethylation) in an organism or community that the file does not name
Subsystem of metaCycRxns (SysBioChalmers/RAVEN), a genome-scale metabolic model of an organism or community that the file does not name. It holds 7 reactions.

- Caffeine + NADH-P-OR-NOP + O2 + H+ → Paraxanthine + Formaldehyde + NAD(P)+ + H2O. caffeine N3-demethylase (NADPH) (EC 1.14.13.179), no gene assigned. PMID 22328667, 17009088.
- Paraxanthine + NADH-P-OR-NOP + O2 + H+ → 7-Methylxanthine + Formaldehyde + NAD(P)+ + H2O. paraxanthine N1-demethylase (NADH) (EC 1.14.13.178), no gene assigned. PMID 22328667, 17009088.
- 7-Methylxanthine + NADH-P-OR-NOP + O2 + H+ → Formaldehyde + NAD(P)+ + H2O + XAN. rxn07755 (EC 1.14.13.128), no gene assigned. PMID 20966097.
- NAD + H2O + XAN ⇌ NADH + H+ + Urate. xanthine:NAD+ oxidoreductase (EC 1.17.1.4), no gene assigned.
- O2 + H2O + XAN → H2O2 + Urate. Xanthine:oxygen oxidoreductase (EC 1.17.3.2), no gene assigned.
- Caffeine + NADH-P-OR-NOP + O2 + H+ → Theobromine + Formaldehyde + NAD(P)+ + H2O. caffeine N1-demethylase (NADH) (EC 1.14.13.178), no gene assigned. PMID 7461603.
- Theobromine + NADH-P-OR-NOP + O2 + H+ → 7-Methylxanthine + Formaldehyde + NAD(P)+ + H2O. theobromine N3-demethylase (NADH) (EC 1.14.13.179), no gene assigned. PMID 17009088, 20966097.